One subsystem of 192222.6 (emmamglass/PATHGENN), a genome-scale metabolic model of Campylobacter jejuni subsp. jejuni NCTC 11168 = ATCC 700819: 11 reactions and 14 genes.
The model file names no subsystems; reactions are grouped by the subsystem or pathway that their identifiers have in BiGG, VMH, KEGG or MetaCyc, so a group may be only a fragment of its pathway.
The model names genes by KEGG entries, such as scou:SCORR_v1c07590. These are probably homologs, not this organism's own genes.

- ribose-5-phosphate + ATP <=> AMP + H+ + PRPP in the cytosol. 5-phosphoribose pyrophosphorylase (EC 2.7.6.1), encoded by cje:Cj0918c.
- Ribose 1-phosphate <=> alpha-D-Ribose 5-phosphate in the cytosol. Phosphoglucomutase (EC 5.4.2.2, 5.4.2.7), encoded by cje:Cj1407c or scou:SCORR_v1c07590.
- D-Xylulose5-phosphate + alpha-D-Ribose 5-phosphate <=> Sedoheptulose7-phosphate + Glyceraldehyde3-phosphate in the cytosol. Transketolase (EC 2.2.1.1), encoded by cje:Cj1645.
- D-Xylulose5-phosphate + D-Erythrose4-phosphate <=> Glyceraldehyde3-phosphate + 6-O-phosphonato-beta-D-fructofuranose in the cytosol. D-Fructose 6-phosphate:D-glyceraldehyde-3-phosphate glycolaldehyde transferase (EC 2.2.1.1), encoded by cje:Cj1645.
- deoxyribose-5-phosphate <=> Acetaldehyde + Glyceraldehyde3-phosphate in the cytosol. 2-Deoxy-D-Ribose-5-Phosphate Acetaldehyde-Lyase (D-Glyceraldehyde-3-Phosphate-Forming) (EC 4.1.2.4), encoded by tid:Thein_0176.
- Glyceraldehyde3-phosphate + Sedoheptulose7-phosphate <=> D-fructose-6-phosphate + D-Erythrose4-phosphate in the cytosol. Transaldolase (EC 2.2.1.2), encoded by cje:Cj0281c.
- ribose-5-phosphate <=> D-Ribulose5-phosphate in the cytosol. 5-phosphoribose isomerase (EC 5.3.1.6), encoded by pcay:FRD00_24375 or cje:Cj0925 or hor:Hore_17930.
- D-Ribulose5-phosphate <=> D-Xylulose5-phosphate in the cytosol. Erythrose-4-Phosphate Epimerase (EC 5.1.3.1), encoded by cje:Cj0451.
- GLCN + FAD <=> 2-Dehydro-D-gluconate + FADH2 in the cytosol. D-Gluconate:(acceptor) 2-oxidoreductase (EC 1.1.99.3), encoded by cje:Cj0415 or cje:Cj0414.
- ATP + 2-keto-3-deoxygluconate <=> 2-Dehydro-3-deoxy-D-galactonate 6-phosphate + ADP + H+ in the cytosol. ATP:2-dehydro-3-deoxy-D-gluconate 6-phosphotransferase (EC 2.7.1.45), encoded by sulz:C1J03_17390.
- ATP + Glycerate <=> ADP + H+ + 2-Phospho-D-glycerate in the cytosol. ATP:(R)-glycerate 2-phosphotransferase (EC 2.7.1.-, 2.7.1.165, 2.7.1.31), encoded by tni:TVNIR_3182.

Subsystem: Pentose phosphate pathway